Path2Models BMID000000141175: Arachidonic acid metabolism
Organism: Listeria seeligeri serovar 1/2b (strain ATCC 35967 / DSM 20751 / CIP 100100 / SLCC 3954)
3 reactions and 2 genes.
The model assigns no subsystems; reactions are grouped by the KEGG pathway of their KEGG reaction, so a group may be only a fragment of its pathway. Arrows are two-way because the pipeline did not curate directions.

- 15(S)-HPETE(1-) + 2 glutathione <-> glutathione disulfide(2-) + H2O + 15(S)-HETE(1-) in the intracellular. Glutathione: 15-HPETE oxidoreductase (EC 1.11.1.9), encoded by LSE_RS04445. KEGG R07035.
- 2 glutathione + 5(S)-HPTE <-> glutathione disulfide(2-) + H2O + 5-hydroxy-6E,8Z,11Z,14Z-icosatetraenoate in the intracellular. Glutathione: 5-HPETE oxidoreductase (EC 1.11.1.9), encoded by LSE_RS04445. KEGG R07034.
- H2O + leukotriene D4 <-> leukotriene E4(1-) + glycine in the intracellular. R05055 (EC 2.3.2.-, 2.3.2.2, 3.4.13.19, 3.4.14.6), encoded by MetaCyc_GI10_2437_MONOMER. KEGG R05055.